Thiamine metabolism in Lactobacillus sp. FMNP02
Subsystem of Lactobacillus sp. FMNP02 (Tjmoutinho/Lactobacillus), a genome-scale metabolic model of Lactobacillus sp. FMNP02. It holds 5 reactions and 4 genes.
The model file names no subsystems; reactions are grouped by the subsystem or pathway that their identifiers have in BiGG, VMH, KEGG or MetaCyc, so a group may be only a fragment of its pathway.

reaction | equation | compartment | EC | gene rule | PMID
rxn00440_c: ATP:thiamine diphosphotransferase | ATP + Thiamin <-> AMP + TPP + H+ | cytosol | 2.7.6.2 | 1590063_._3_._peg_._833 | -
rxn00438_c: ATP:thiamin-phosphate phosphotransferase | ATP + H+ + Thiamine phosphate <-> ADP + TPP | cytosol | 2.7.4.16 | 1590063_._3_._peg_._297 | -
rxn01537_c: Thiamin hydrolase | H2O + Thiamin -> H+ + Toxopyrimidine + 4-Methyl-5--2-hydroxyethyl-thiazole | cytosol | 3.5.99.2 | 1590063_._3_._peg_._2252 | -
rxn02484_c: ATP:4-amino-5-hydroxymethyl-2-methylpyrimidine 5-phosphotransferase | ATP + Toxopyrimidine <-> ADP + H+ + 4-Amino-5-phosphomethyl-2-methylpyrimidine | cytosol | 2.7.1.49 | 1590063_._3_._peg_._1698 | -
rxn03108_c: ATP:4-amino-2-methyl-5-phosphomethylpyrimidine phosphotransferase | ATP + H+ + 4-Amino-5-phosphomethyl-2-methylpyrimidine <-> ADP + 4-Amino-2-methyl-5-diphosphomethylpyrimidine | cytosol | 2.7.4.7 | 1590063_._3_._peg_._1698 | -